AGORA2 Mycobacterium abscessus 5S 0421: Respiration
Organism: Mycobacterium abscessus 5S 0421
26 reactions and 45 genes.
Reactions are grouped by the subsystem they have in other AGORA2 strains.

1. ATP synthase (four protons for one ATP), EC 3.6.3.14
   ADP [cytoplasm] + 4 proton [extracellular] + hydrogenphosphate [cytoplasm] -> ATP [cytoplasm] + Water [cytoplasm] + 3 proton [cytoplasm]
   Genes: HK04_RS22195 and unknown genes and HK04_RS22200 and HK04_RS22190 and HK04_RS22185 and unknown genes

2. cytochrome-c oxidase (2 protons), EC 1.9.3.1
   2 Ferrocytochrome C + 2 proton + 0.5 O2 -> 2 Ferricytochrome c + Water  (cytoplasm)
   Genes: HK04_RS19975 or HK04_RS11620 or HK04_RS24105 or HK04_RS16870 or HK04_RS19935

3. cytochrome-c oxidase (H+/e- = 2), EC 1.9.3.1
   2 Ferrocytochrome C [cytoplasm] + 6 proton [cytoplasm] + 0.5 O2 [cytoplasm] -> 2 Ferricytochrome c [cytoplasm] + Water [cytoplasm] + 4 proton [extracellular]
   Genes: HK04_RS19935 and unknown gene and HK04_RS19975 and (HK04_RS24105 or HK04_RS11620 or HK04_RS16870)

4. cytochrome oxidase bd (ubiquinol-8: 2 protons), EC 1.10.3.14
   2 proton [cytoplasm] + 0.5 O2 [cytoplasm] + Ubiquinol-8 [cytoplasm] -> Water [cytoplasm] + 2 proton [extracellular] + Ubiquinone-8 [cytoplasm]
   Genes: 1001729.3.1771_17.peg or 1001729.3.1772_19.peg

5. FMNH2-dependent monooxygenase, EC 1.14.14.5
   Reduced FMN + Isethionic acid + O2 -> FMN + glycolaldehyde + Water + proton + Sulfite  (cytoplasm)
   Genes: HK04_RS18985

6. FMNH2-dependent monooxygenase (methanesulfonate), EC 1.14.14.34, 1.14.14.5, 1.14.14.
   Reduced FMN + methanesulfonate + O2 -> formaldehyde + FMN + Water + proton + Sulfite  (cytoplasm)
   Genes: HK04_RS18985

7. FMNH2-dependent monooxygenase (ethanesulfonate)
   ethanesulfonate + Reduced FMN + O2 -> Acetaldehyde + FMN + Water + proton + Sulfite  (cytoplasm)
   Genes: HK04_RS18985

8. FMNH2-dependent monooxygenase (butanesulfonate), EC 1.14.14.5
   butanesulfonate + Reduced FMN + O2 -> Butanal + FMN + Water + proton + Sulfite  (cytoplasm)
   Genes: HK04_RS18985

9. FMN-dependent monooxygenase (hexanesulfonate)
   Reduced FMN + hexanesulfonate + O2 -> FMN + Water + proton + hexanal + Sulfite  (cytoplasm)
   Genes: HK04_RS18985

10. FMNH2-dependent monooxygenase (sulfoacetate)
   Reduced FMN + O2 + sulfoacetate -> FMN + glyoxylate + Water + proton + Sulfite  (cytoplasm)
   Genes: HK04_RS18985

11. ferredoxin oxidoreductase, EC 1.18.1.2
   Reduced ferredoxin + Nicotinamide adenine dinucleotide phosphate <-> Oxidized ferredoxin + proton + Nicotinamide adenine dinucleotide phosphate - reduced  (cytoplasm)
   Genes: HK04_RS24265 or HK04_RS10735 or HK04_RS07130 or HK04_RS25070

12. hydrogenase (ubiquinone-8: 2 protons), EC 1.12.99.6
   Hydrogen [cytoplasm] + 2 proton [cytoplasm] + Ubiquinone-8 [cytoplasm] -> 2 proton [extracellular] + Ubiquinol-8 [cytoplasm]
   Genes: unknown genes and HK04_RS16805 and unknown genes

13. NADH dehydrogenase (ubiquinone-8 ), EC 1.6.5.3
   proton + Nicotinamide adenine dinucleotide - reduced + Ubiquinone-8 -> Nicotinamide adenine dinucleotide + Ubiquinol-8  (cytoplasm)
   Genes: HK04_RS18020 or HK04_RS06990 or HK04_RS23785

14. NADH dehydrogenase (ubiquinone-8 & 3.5 protons), EC 1.6.5.3
   4.5 proton [cytoplasm] + Nicotinamide adenine dinucleotide - reduced [cytoplasm] + Ubiquinone-8 [cytoplasm] -> 3.5 proton [extracellular] + Nicotinamide adenine dinucleotide [cytoplasm] + Ubiquinol-8 [cytoplasm]
   Genes: HK04_RS19455 or (HK04_RS19365 and HK04_RS19400 and HK04_RS19410 and HK04_RS19345 and HK04_RS19370 and HK04_RS19380 and HK04_RS19385 and HK04_RS19390 and HK04_RS19360 and HK04_RS19355 and HK04_RS19350 and HK04_RS19375 and HK04_RS19395 and HK04_RS19405)

15. nitrite Reductase (NADH), EC 1.7.1.15
   5 proton + 3 Nicotinamide adenine dinucleotide - reduced + Nitrite -> 2 Water + 3 Nicotinamide adenine dinucleotide + Ammonium  (cytoplasm)
   Genes: 1001729.3.3046_52.peg or 1001729.3.3047_49.peg

16. Nitrite reductase (NADP), EC 1.7.1.4
   5 proton + 3 Nicotinamide adenine dinucleotide phosphate - reduced + Nitrite -> 2 Water + 3 Nicotinamide adenine dinucleotide phosphate + Ammonium  (cytoplasm)
   Genes: 1001729.3.3046_52.peg or 1001729.3.3047_49.peg

17. Cytochrome oxidase, proton pump (Menaquinol), EC 1.10.3.12
   4 proton [cytoplasm] + Menaquinol 8 [cytoplasm] + 0.5 O2 [cytoplasm] -> Water [cytoplasm] + 4 proton [extracellular] + Menaquinone 8 [cytoplasm]
   Genes: 1001729.3.1119_5.peg or 1001729.3.1120_8.peg or 1001729.3.1128_7.peg or 1001729.3.1758_6.peg or 1001729.3.1896_7.peg or 1001729.3.274_6.peg or 1001729.3.2820_6.peg

18. NADH dehydrogenase (menaquinone-8 & 0 protons), EC 1.6.5.3
   proton + Menaquinone 8 + Nicotinamide adenine dinucleotide - reduced -> Menaquinol 8 + Nicotinamide adenine dinucleotide  (cytoplasm)
   Genes: HK04_RS18020 or HK04_RS23785 or HK04_RS06990

19. cytochrome oxidase bd (menaquinol-8: 2 protons), EC 1.10.3.12
   2 proton [cytoplasm] + Menaquinol 8 [cytoplasm] + 0.5 O2 [cytoplasm] -> Water [cytoplasm] + 2 proton [extracellular] + Menaquinone 8 [cytoplasm]
   Genes: 1001729.3.1771_17.peg or 1001729.3.1772_19.peg

20. NADH dehydrogenase (menaquinone-8 & 2 protons), EC 1.6.5.3
   3 proton [cytoplasm] + Menaquinone 8 [cytoplasm] + Nicotinamide adenine dinucleotide - reduced [cytoplasm] -> 2 proton [extracellular] + Menaquinol 8 [cytoplasm] + Nicotinamide adenine dinucleotide [cytoplasm]
   Genes: HK04_RS19455

21. Dimethyl sulfoxide reductase (Menaquinol 8), EC 1.8.5.3
   Dimethyl sulfoxide + Menaquinol 8 -> Dimethyl sulfide + Water + Menaquinone 8  (cytoplasm)
   Genes: unknown gene and HK04_RS19330 and unknown gene

22. Trimethylamine N-oxide reductase (menaquinol 8), EC 1.6.6.9
   proton + Menaquinol 8 + Trimethylamine N-oxide -> Water + Menaquinone 8 + trimethylamine  (cytoplasm)
   Genes: unknown gene and HK04_RS19330 and unknown gene

23. Dimethyl sulfoxide reductase (Demethylmenaquinol 8), EC 1.8.5.3
   2-Demethylmenaquinol 8 + Dimethyl sulfoxide -> 2-Demethylmenaquinone 8 + Dimethyl sulfide + Water  (cytoplasm)
   Genes: unknown genes and HK04_RS19330

24. NADH dehydrogenase (demethylmenaquinone-8 & 2.8 protons), EC 1.6.5.3
   2-Demethylmenaquinone 8 [cytoplasm] + 3.8 proton [cytoplasm] + Nicotinamide adenine dinucleotide - reduced [cytoplasm] -> 2-Demethylmenaquinol 8 [cytoplasm] + 2.8 proton [extracellular] + Nicotinamide adenine dinucleotide [cytoplasm]
   Genes: HK04_RS19455

25. Trimethylamine N-oxide reductase (demethylmenaquinol 8), EC 1.6.6.9
   2-Demethylmenaquinol 8 + proton + Trimethylamine N-oxide -> 2-Demethylmenaquinone 8 + Water + trimethylamine  (cytoplasm)
   Genes: unknown genes and HK04_RS19330

26. NADH dehydrogenase (demethylmenaquinone-8 & 0 protons), EC 1.6.5.3
   2-Demethylmenaquinone 8 + proton + Nicotinamide adenine dinucleotide - reduced -> 2-Demethylmenaquinol 8 + Nicotinamide adenine dinucleotide  (cytoplasm)
   Genes: HK04_RS18020 or HK04_RS06990 or HK04_RS23785